One subsystem of AGORA2 Salmonella enterica subsp enterica serovar Agona str 34 H 09, a genome-scale metabolic model of Salmonella enterica subsp enterica serovar Agona str 34 H 09, version 2.01: 12 reactions and 19 genes.

1. D-Glutamate hydro-lyase (cyclizing)
   D-Glutamate <-> 5-Oxo-D-proline + H2O  (cytosol)
   Genes: SA34_RS07465

2. glutamate racemase, EC 5.1.1.3
   D-Glutamate <-> L-glutamate  (cytosol)
   Genes: 1265641.3.3511.peg
   MetaNetX MNXR31606

3. L-Alanine Transaminase, EC 2.6.1.2
   2-Oxoglutarate + L-alanine <-> L-glutamate + Pyruvate  (cytosol)
   Genes: 1265641.3.107.peg
   Rhea 19456; KEGG R00258; MetaNetX MNXR95698

4. ATP:L-glutamate 1-phosphotransferase
   ATP + L-glutamate + H+ <-> ADP + L-Glutamyl 1-phosphate  (cytosol)
   Genes: WP_000111274.1 or SA34_RS11275

5. Glutamine Synthetase, EC 6.3.1.2
   ATP + L-glutamate + Ammonium -> ADP + L-glutamine + H+ + phosphate  (cytosol)
   Genes: 1265641.3.3315_18.peg
   Rhea 16172; KEGG R00253; MetaNetX MNXR100024

6. glutaminase, EC 1.4.1.13, 1.4.7.1, 3.5.1.2, 3.5.1.38, 4.3.3.6, 6.3.4.2, 6.3.5.2, 6.3.5.4, 6.3.5.5
   L-glutamine + H2O -> L-glutamate + Ammonium  (cytosol)
   Genes: 1265641.3.2716.peg
   Rhea 15892; KEGG R00256; MetaNetX MNXR100030

7. Glutamate Decarboxylase, EC 4.1.1.15
   L-glutamate + H+ -> 4-Aminobutanoate + CO2  (cytosol)
   Genes: WP_000978690.1 or WP_001278580.1
   Rhea 17788; KEGG R00261; MetaNetX MNXR95942

8. 4-aminobutyrate transaminase, EC 2.6.1.19
   4-Aminobutanoate + 2-Oxoglutarate -> L-glutamate + Succinic semialdehyde  (cytosol)
   Genes: SA34_RS07240

9. L-Glutamate:NADP+ oxidoreductase (transaminating), EC 1.4.1.13
   2 L-glutamate + NADP+ <-> 2-Oxoglutarate + L-glutamine + H+ + NADPH  (cytosol)
   Genes: (SA34_RS07410 or SA34_RS15715 or SA34_RS16130) and SA34_RS15710
   MetaNetX MNXR31609

10. glutamate synthase (NADH2), EC 1.4.1.13
   2-Oxoglutarate + L-glutamine + H+ + NADH -> 2 L-glutamate + NAD+  (cytosol)
   Genes: 1265641.3.1908_1.peg or 1265641.3.1909_2.peg or 1265641.3.1993_2.peg
   MetaNetX MNXR31608

11. 1-pyrroline-5-carboxylate dehydrogenase, EC 1.5.1.12
   1-Pyrroline-5-carboxylate + 2 H2O + NAD+ -> L-glutamate + H+ + NADH  (cytosol)
   Genes: SA34_RS28560 or SA34_RS20045
   MetaNetX MNXR69619

12. 1-pyrroline-5-carboxylate dehydrogenase, EC 1.5.1.12
   L-Glutamate 5-semialdehyde + H2O + NAD+ -> L-glutamate + 2 H+ + NADH  (cytosol)
   Genes: SA34_RS20045 or SA34_RS28560
   MetaNetX MNXR32297

Subsystem: Glutamate metabolism